One subsystem of BiGG (Jingyi-Cai/OptME), a genome-scale metabolic model of an organism or community that the file does not name: 3 reactions.
The model file names no subsystems; reactions are grouped by the subsystem or pathway that their identifiers have in BiGG, VMH, KEGG or MetaCyc, so a group may be only a fragment of its pathway.

1. ISC 2Fe 2S Synthesis
   2 Ferredoxin oxided form 2Fe 2S + 2 Fe2+ + 2 IscS with bound sulfur + IscU scaffold protein -> 2 Ferredoxin oxided form 2Fe 2S + 4 H+ + 2 IscS sulfur acceptor protein + IscU with bound [2Fe-2S] cluster  (cytosol)

2. ISC 2Fe 2S Synthesis II
   2 Ferredoxin oxided form 2Fe 2S + 2 Fe2+ + 2 IscS with bound sulfur + IscU with bound [2Fe-2S] cluster -> 2 Ferredoxin oxided form 2Fe 2S + 4 H+ + 2 IscS sulfur acceptor protein + IscU with two bound [2Fe-2S] clusters  (cytosol)

3. ISC 4Fe 4S Reduction
   2 Ferredoxin oxided form 2Fe 2S + 4 H+ + IscU with two bound [2Fe-2S] clusters -> 2 Ferredoxin oxided form 2Fe 2S + IscU with bound [4Fe-4S] cluster  (cytosol)

Subsystem: Cofactor and Prosthetic Group Biosynthesis, FeS clusters metabolism